Pentose phosphate pathway in Staphylococcus aureus M0075
Subsystem of AGORA2 Staphylococcus aureus M0075, a genome-scale metabolic model of Staphylococcus aureus M0075, version 2.01. It holds 20 reactions and 19 genes.

- ATP + 2-deoxy-D-ribose => 2-deoxy-D-ribose 5-phosphate(2-) + ADP + H+ in the cytosol. Deoxyribokinase (EC 2.7.1.15), encoded by I889_RS14570.
- 2-deoxy-D-ribose 5-phosphate(2-) <=> Acetaldehyde + Glyceraldehyde 3-phosphate in the cytosol. 2-Deoxy-D-ribose-5-phosphate acetaldehyde-lyase (EC 4.1.2.4), encoded by I889_RS13930 or I889_RS10450.
- Glyceraldehyde 3-phosphate + Sedoheptulose 7-phosphate <=> D-Erythrose 4-phosphate + D-Fructose 6-phosphate in the cytosol. Transaldolase (EC 2.2.1.2), encoded by 1303780.3.868_41.peg.
- Sedoheptulose 1,7-bisphosphate <=> Dihydroxyacetone phosphate + D-Erythrose 4-phosphate in the cytosol. Sedoheptulose 1,7-bisphosphate D-glyceraldehyde-3-phosphate-lyase (EC 4.1.2.13), encoded by I889_RS10390 or I889_RS12755.
- D-Erythrose 4-phosphate + D-xylulose 5-phosphate(2-) <=> D-Fructose 6-phosphate + Glyceraldehyde 3-phosphate in the cytosol. Transketolase (EC 2.2.1.1), encoded by 1303780.3.438_42.peg.
- alpha-D-Ribose 5-phosphate + D-xylulose 5-phosphate(2-) <=> Glyceraldehyde 3-phosphate + Sedoheptulose 7-phosphate in the cytosol. Transketolase (EC 2.2.1.1), encoded by 1303780.3.438_42.peg.
- ATP + Sedoheptulose 7-phosphate => ADP + H+ + Sedoheptulose 1,7-bisphosphate in the cytosol. ATPSedoheptulose 7-phosphate 1-phosphotransferase (EC 2.7.1.11), encoded by I889_RS07910.
- 2-Deoxy-D-ribose 1-phosphate <=> 2-deoxy-D-ribose 5-phosphate(2-) in the cytosol. 2-Deoxy-D-Ribose 1-Phosphate 1, 5-Phosphomutase Ec:5.4.2.7, encoded by I889_RS13935.
- D-Glucose 6-phosphate + NADP+ => 6-phospho-D-glucono-1,5-lactone + H+ + NADPH in the cytosol. glucose 6-phosphate dehydrogenase, encoded by I889_RS06980.
- 6-phospho-D-glucono-1,5-lactone + H2O => 6-Phospho-D-gluconate + H+ in the cytosol. 6-Phosphogluconolactonase (EC 3.1.1.31), encoded by 1303780.3.1072_32.peg.
- 6-Phospho-D-gluconate + NADP+ => CO2 + NADPH + D-ribulose 5-phosphate(2-) in the cytosol. Phosphogluconate Dehydrogenase (EC 1.1.1.351, 1.1.1.44), encoded by 1303780.3.606_18.peg.
- D-ribulose 5-phosphate(2-) <=> D-xylulose 5-phosphate(2-) in the cytosol. Ribulose 5-Phosphate 3-Epimerase (EC 5.1.3.1), encoded by I889_RS05585.
- alpha-D-Ribose 5-phosphate <=> D-ribulose 5-phosphate(2-) in the cytosol. Ribose-5-Phosphate Isomerase (EC 5.3.1.6), encoded by I889_RS11425.
- ATP + D-gluconate => 6-Phospho-D-gluconate + ADP + H+ in the cytosol. gluconokinase (EC 2.7.1.12), encoded by I889_RS12250.
- alpha-D-Ribose 1-phosphate <=> alpha-D-Ribose 5-phosphate in the cytosol. Phosphopentomutase (EC 5.4.2.-, 5.4.2.2, 5.4.2.7), encoded by I889_RS13935.
- ATP + alpha-D-Ribose 5-phosphate <=> AMP + H+ + 5-Phospho-alpha-D-ribose 1-diphosphate in the cytosol. Phosphoribosylpyrophosphate Synthetase (EC 2.7.6.1), encoded by I889_RS15595.
- ATP + D-ribose => ADP + H+ + alpha-D-Ribose 5-phosphate in the cytosol. Ribokinase (EC 2.7.1.15), encoded by I889_RS14570.
- ATP + D-ribulose => ADP + H+ + D-ribulose 5-phosphate(2-) in the cytosol. D-Ribulokinase (EC 2.7.1.47), encoded by I889_RS15925.
- ATP + L-Ribulose => ADP + H+ + L-Ribulose 5-phosphate in the cytosol. L-ribulokinase (L-ribulose) (EC 2.7.1.16), encoded by I889_RS15925.
- NAD+ + xylitol <=> H+ + NADH + D-xylulose in the cytosol. Xylitol Dehydrogenase (D-Xyulose-Forming) (EC 1.1.1.9), encoded by I889_RS14490 or I889_RS14510.